INOSITOL PHOSPHATE METABOLISM in an organism or community that the file does not name
Subsystem of reduced_model_S37 (LewisLabUCSD/iCHO3K), a genome-scale metabolic model of an organism or community that the file does not name. It holds 51 reactions and 103 genes.

- h2o + 1-phosphatidyl-1d-myo-inositol 5-phosphate(3-) => phosphate + 1-phosphatidyl-1d-myo-inositol(1-) in the Golgi apparatus. Phosphatidylinositol-3, 4, 5-Trisphosphate 3-Phosphatase, encoded by LOC100753123 or Pten.
- udp-n-acetyl-d-glucosamine + 1-phosphatidyl-1d-myo-inositol(1-) => H+ + udp c9h11n2o12p2 + 6-(n-acetyl-alpha-d-glucosaminyl)-1-phosphatidyl-1d-myo-inositol(1-) in the endoplasmic reticulum. Phosphatidylinositol N-Acetylglucosaminyltransferase, encoded by Pigq or Pigh or Pigc or Pyurf or Piga or LOC100769454 or Pigy.
- h2o + 6-(n-acetyl-alpha-d-glucosaminyl)-1-phosphatidyl-1d-myo-inositol(1-) => acetate + 6-(alpha-d-glucosaminyl)-1-phosphatidyl-1d-myo-inositol in the endoplasmic reticulum. N-Acetylglucosaminylphosphatidylinositol Deacetylase, encoded by Pigl.
- palmitoyl-coa (n-c16:0coa) + 6-(alpha-d-glucosaminyl)-1-phosphatidyl-1d-myo-inositol => CoA + glucosaminyl-acylphosphatidylinositol in the endoplasmic reticulum. HMR_7187, encoded by Pigw.
- d-glucose 6-phosphate => 1d-myo-inositol 1-phosphate(2-) in the cytosol. Myo-Inositol-1-Phosphate Synthase (EC 5.5.1.4), encoded by Isyna1.
- h2o + 1d-myo-inositol 1-phosphate(2-) => phosphate + myo-inositol in the cytosol. myo-inositol 1-phosphatase (EC 3.1.3.25), encoded by Impa1 or Impa2 or Mtmr1 or Mtmr2.
- d-glucose 6-phosphate => 1d-myo-inositol 3-phosphate(2-) in the cytosol. 1D-Myo-Inositol-3-Phosphate Lyase (Isomerizing) (EC 5.5.1.4), encoded by Isyna1.
- h2o + 1d-myo-inositol 3-phosphate(2-) => phosphate + myo-inositol in the cytosol. myo-inositol 3-phosphatase (EC 3.1.3.25), encoded by Impa1 or Impa2.
- h2o + 1-phosphatidyl-1d-myo-inositol 3-phosphate(3-) => phosphate + 1-phosphatidyl-1d-myo-inositol(1-) in the nucleus. phosphatidylinositol-3-phosphate 3-phosphatase, nuclear, encoded by Pten.
- atp c10h12n5o13p3 + 1-phosphatidyl-1d-myo-inositol(1-) => H+ + adp c10h12n5o10p2 + 1-phosphatidyl-1d-myo-inositol 5-phosphate(3-) in the nucleus. phosphatidylinositol 5-kinase, nuclear, encoded by Pip5k1a or Pip5k1c or LOC100750926.
- h2o + 1-phosphatidyl-1d-myo-inositol 3,5-bisphosphate(5-) => phosphate + 1-phosphatidyl-1d-myo-inositol 3-phosphate(3-) in the cytosol. HMR 6545, encoded by Mtmr7 or Phpt1 or Mtmr1 or Mtmr2 or Tns2 or Nt5dc3 or Fig4 or Plppr5 or Nt5c or Sgpp1 or Ctdspl2 or Ptprq or Mtmr6 or Dusp11 or Ptpdc1 or Plpp7 or Sgpp2 or Mtmr14 or Inppl1 or Pmpca or Inpp5f or Nt5m or Plpp6 or Sacm1l or LOC100758361.
- atp c10h12n5o13p3 + 1-phosphatidyl-1d-myo-inositol 3-phosphate(3-) => H+ + adp c10h12n5o10p2 + 1-phosphatidyl-1d-myo-inositol 3,4-bisphosphate(5-) in the cytosol. phosphatidylinositol 3-phosphate 4-kinase, encoded by LOC100750926 or Pip5k1a or Pip5k1c or Pip4k2b or Pip4k2a.
- h2o + 1-phosphatidyl-1d-myo-inositol 3,4-bisphosphate(5-) => phosphate + 1-phosphatidyl-1d-myo-inositol 4-phosphate(3-) in the cytosol. Phosphatidylinositol-3, 4, 5-Trisphosphate 3-Phosphatase (EC 3.1.3.64, 3.1.3.67), encoded by Pten or LOC100753123.
- atp c10h12n5o13p3 + 1-phosphatidyl-1d-myo-inositol 4-phosphate(3-) => H+ + adp c10h12n5o10p2 + 1-phosphatidyl-1d-myo-inositol 3,4-bisphosphate(5-) in the cytosol. phosphatidylinositol 4-phosphate 3-kinase, encoded by ((Pik3ca or Pik3cb or Pik3cd) and (Pik3r1 or Pik3r2 or LOC100774067)) or (Pik3cg and (Pik3r5 or Pik3r6)) or Pik3c2g or Pik3c2a or Pik3c2b.
- atp c10h12n5o13p3 + 1-phosphatidyl-1d-myo-inositol 3,4-bisphosphate(5-) => H+ + adp c10h12n5o10p2 + 1-phosphatidyl-1d-myo-inositol 3,4,5-trisphosphate(7-) in the cytosol. phosphatidylinositol 3,4-bisphosphate 5-kinase, encoded by LOC100750926 or Pip5k1a or Pip5k1c.
- h2o + 1-phosphatidyl-1d-myo-inositol 3,4,5-trisphosphate(7-) => phosphate + 1-phosphatidyl-1d-myo-inositol 3,5-bisphosphate(5-) in the cytosol. Phosphatidylinositol-3, 4, 5-Trisphosphate 3-Phosphatase, encoded by LOC100753123 or Pten.
- atp c10h12n5o13p3 + 1-phosphatidyl-1d-myo-inositol 3,5-bisphosphate(5-) => H+ + adp c10h12n5o10p2 + 1-phosphatidyl-1d-myo-inositol 3,4,5-trisphosphate(7-) in the cytosol. 1-Phosphatidylinositol-4-Phosphate 5-Kinase, encoded by LOC100750926 or Pip5k1a or Pip5kl1 or Pip5k1c.
- h2o + 1-phosphatidyl-1d-myo-inositol 3,4,5-trisphosphate(7-) => phosphate + phosphatidylinositol 4,5-bisphosphate in the cytosol. phosphatidylinositol-3,4,5-trisphosphate 3-phosphatase, encoded by Pten or LOC100753123.
- atp c10h12n5o13p3 + phosphatidylinositol 4,5-bisphosphate => H+ + adp c10h12n5o10p2 + 1-phosphatidyl-1d-myo-inositol 3,4,5-trisphosphate(7-) in the cytosol. phosphatidylinositol 4,5-bisphosphate 3-kinase, encoded by (Pik3ca or Pik3cb or Pik3cd) and (Pik3r1 or Pik3r2 or LOC100774067).
- h2o + 1-phosphatidyl-1d-myo-inositol 3,4,5-trisphosphate(7-) => phosphate + 1-phosphatidyl-1d-myo-inositol 3,4-bisphosphate(5-) in the cytosol. phosphatidylinositol-3,4,5-trisphosphate 5-phosphatase, encoded by Inpp5b or Inpp5j or Inpp5d or Inppl1 or Synj2 or Inpp5e or Synj1 or Inpp5j or Synj1 or Inpp5a.
- h2o + phosphatidylinositol 4,5-bisphosphate => phosphate + 1-phosphatidyl-1d-myo-inositol 5-phosphate(3-) in the cytosol. phosphatidylinositol-4,5-bisphosphate 4-phosphatase, encoded by Pip4p1 or Pip4p2.
- h2o + 1-phosphatidyl-1d-myo-inositol 5-phosphate(3-) => phosphate + 1-phosphatidyl-1d-myo-inositol(1-) in the cytosol. Phosphatidylinositol-3, 4, 5-Trisphosphate 3-Phosphatase, encoded by LOC100753123 or Pten.
- atp c10h12n5o13p3 + 1-phosphatidyl-1d-myo-inositol(1-) => H+ + adp c10h12n5o10p2 + 1-phosphatidyl-1d-myo-inositol 3-phosphate(3-) in the cytosol. phosphatidylinositol 3-kinase, encoded by ((Pik3ca or Pik3cb or Pik3cd) and (Pik3r1 or Pik3r2 or LOC100774067)) or (Pik3cg and (Pik3r5 or Pik3r6)) or (Pik3c3 and Pik3r4) or Pik3c2g or Pik3c2a or Pik3c2b.
- atp c10h12n5o13p3 + 1-phosphatidyl-1d-myo-inositol 3-phosphate(3-) => H+ + adp c10h12n5o10p2 + 1-phosphatidyl-1d-myo-inositol 3,5-bisphosphate(5-) in the cytosol. phosphatidylinositol 3-phosphate 5-kinase, encoded by LOC100750926 or Pip5k1c or Pip5k1a or Pikfyve.
- atp c10h12n5o13p3 + 1-phosphatidyl-1d-myo-inositol(1-) => H+ + adp c10h12n5o10p2 + 1-phosphatidyl-1d-myo-inositol 5-phosphate(3-) in the cytosol. phosphatidylinositol 5-kinase, encoded by Pip5k1a or Pip5k1c or LOC100750926.
- atp c10h12n5o13p3 + 1-phosphatidyl-1d-myo-inositol 5-phosphate(3-) => H+ + adp c10h12n5o10p2 + 1-phosphatidyl-1d-myo-inositol 3,5-bisphosphate(5-) in the cytosol. phosphatidylinositol-5-phosphate 3-kinase, encoded by (Pik3r1 and Pik3cb) or (Pik3r5 and Pik3cg) or (Pik3r1 and Pik3ca) or Pik3c2b or Pik3c2a or (Pik3cd and Pik3r2) or (Pik3r2 and Pik3cb) or Pik3c2g or (Pik3ca and LOC100774067) or Pik3cg or (Pik3cb and LOC100774067) or (Pik3cd and Pik3r1) or (Pik3r2 and Pik3ca) or Pik3c3 or (Pik3cd and LOC100774067).
- atp c10h12n5o13p3 + 1-phosphatidyl-1d-myo-inositol 5-phosphate(3-) => H+ + adp c10h12n5o10p2 + phosphatidylinositol 4,5-bisphosphate in the cytosol. phosphatidylinositol-5-phosphate 4-kinase, encoded by Pip4k2c or Pip4k2a or Pip4k2b.
- h2o + phosphatidylinositol 4,5-bisphosphate => phosphate + 1-phosphatidyl-1d-myo-inositol 4-phosphate(3-) in the cytosol. phosphatidylinositol-4,5-bisphosphate 5-phosphatase, encoded by Inpp5b or Synj1 or Inpp5e or Inpp5j or Inpp5k or Synj2 or Ocrl.
- h2o + 1-phosphatidyl-1d-myo-inositol 4-phosphate(3-) => H+ + Diacylglycerol + 1d-myo-inositol 1,4-bisphosphate in the cytosol. phosphatidylinositol 4-phosphate phospholipase C, encoded by Plcz1 or Plcd3 or Plcxd2 or Plcd1 or Plce1 or Plcg2 or Plcb4 or Plcb1 or Plcb3 or Plcg1 or Plcl1 or Plcb2 or Plch2 or Plch1 or Plcd4.
- h2o + 1d-myo-inositol 1,4-bisphosphate => phosphate + 1d-myo-inositol 4-phosphate(2-) in the cytosol. inositol-1,4-bisphosphate 1-phosphatase (EC 3.1.3.57), encoded by LOC100755639 or Inpp1.
- h2o + 1d-myo-inositol 4-phosphate(2-) => phosphate + myo-inositol in the cytosol. myo-inositol 4-phosphatase (EC 3.1.3.25), encoded by Impa1 or Impa2.
- h2o + phosphatidylinositol 4,5-bisphosphate => H+ + Diacylglycerol + 1d myo inositol 1 4 5 trisphosphate c6h9o15p3 in the cytosol. phosphatidylinositol 4,5-bisphosphate phospholipase C, encoded by Plcz1 or Plcd3 or Plcxd2 or Plch1 or Plce1 or Plcg2 or Plcb4 or Plcb1 or Plcb3 or Plcg1 or Plcl1 or Plcd4 or Plcb2 or Plch2 or Plcd1.
- atp c10h12n5o13p3 + 1d myo inositol 1 4 5 trisphosphate c6h9o15p3 => H+ + adp c10h12n5o10p2 + 1d myo inositol 1 3 4 5 tetrakisphosphate c6h8o18p4 in the cytosol. inositol-1,4,5-trisphosphate 3-kinase, encoded by Itpka or Itpkc or Itpkb.
- h2o + 1d myo inositol 1 3 4 5 tetrakisphosphate c6h8o18p4 => phosphate + 1d myo inositol 1 4 5 trisphosphate c6h9o15p3 in the cytosol. D-Myo-Inositol 1, 3, 4, 5-Tetrakisphosphate 3-Phosphohydrolase, encoded by Minpp1.
- h2o + 1d myo inositol 1 4 5 trisphosphate c6h9o15p3 => phosphate + 1d-myo-inositol 1,4-bisphosphate in the cytosol. inositol-1,4,5-trisphosphate 5-phosphatase, encoded by Inpp5d or Synj1 or Inppl1 or Inpp5j or Synj1 or Inpp5j or Inpp5b or Inpp5e or Inpp5a.
- h2o + 1d myo inositol 1 3 4 5 tetrakisphosphate c6h8o18p4 => phosphate + 1d-myo-inositol 1,3,4-trisphosphate in the cytosol. inositol-1,3,4,5-trisphosphate 5-phosphatase, encoded by Inpp5d or Synj1 or Inppl1 or Inpp5j or Synj1 or Inpp5j or Inpp5b or Inpp5e or Inpp5a.
- atp c10h12n5o13p3 + 1d-myo-inositol 1,3,4-trisphosphate => H+ + adp c10h12n5o10p2 + 1d myo inositol 1 3 4 5 tetrakisphosphate c6h8o18p4 in the cytosol. ATP:1D-Myo-Inositol-1, 3, 4-Trisphosphate 5-Phosphotransferase, encoded by Itpk1.
- h2o + 1-phosphatidyl-1d-myo-inositol(1-) => H+ + Diacylglycerol + 1d-myo-inositol 1-phosphate(2-) in the cytosol. phosphatidylinositol phospholipase C, encoded by Plcb1 or Plcg2 or Plch1 or Plcd3 or Plcz1 or Plcd4 or Plch2 or Plcg1 or Plce1 or Plcxd2 or Plcb4 or Plcb3 or Plcl1 or Plcb2 or Plcd1.
- atp c10h12n5o13p3 + Phytic acid => H+ + adp c10h12n5o10p2 + 5 diphosphoinositol pentakisphosphate c6h6o27p7 in the cytosol. ATP:1D-Myo-Inositol-Hexakisphosphate 5-Phosphotransferase, encoded by Ip6k2 or Ppip5k2 or Ip6k3 or Ppip5k1 or Ip6k1.
- atp c10h12n5o13p3 + h2o + 5 diphosphoinositol pentakisphosphate c6h6o27p7 => diphosphate + adp c10h12n5o10p2 + Phytic acid in the cytosol. ATP:1D-Myo-Inositol-5-Diphosphate-Pentakisphosphate Phosphotransferase, encoded by Ppip5k2 or Ppip5k1.
- h2o + Phytic acid => H+ + phosphate + myo-inositol 1,3,4,5,6-pentakisphosphate(10-) in the cytosol. inositol-1,2,3,4,5,6-hexaphosphate 2-phosphatase, encoded by Minpp1.
- atp c10h12n5o13p3 + myo-inositol 1,3,4,5,6-pentakisphosphate(10-) => adp c10h12n5o10p2 + Phytic acid in the cytosol. inositol-1,3,4,5,6-pentakisphosphate 2-kinase, encoded by Ippk.
- h2o + Phytic acid => H+ + phosphate + myo-inositol 1,3,4,5,6-pentakisphosphate(10-) in the cytosol. diphosphoinositol-1,3,4,6-tetrakisphosphate diphosphohydrolase, encoded by Ip6k3 or Ip6k1 or LOC100758392 or Nudt4 or LOC103158569.
- h2o + 5 diphosphoinositol pentakisphosphate c6h6o27p7 => phosphate + Phytic acid in the cytosol. 5-diphosphoinositol-1,2,3,4,6-pentakisphosphate diphosphohydrolase (EC 3.6.1.52), encoded by LOC100758392 or Nudt4 or LOC103158569 or Ip6k3 or Ip6k1.
- atp c10h12n5o13p3 + Phytic acid => H+ + adp c10h12n5o10p2 + 5 diphosphoinositol pentakisphosphate c6h6o27p7 in the nucleus. inositol hexakisphosphate kinase, nuclear (EC 2.7.4.21), encoded by Ip6k2 or Ip6k3 or Ip6k1.
- h2o + 5 diphosphoinositol pentakisphosphate c6h6o27p7 => phosphate + Phytic acid in the nucleus. 5-diphosphoinositol-1,2,3,4,6-pentakisphosphate diphosphohydrolase, nuclear (EC 3.6.1.52), encoded by Ip6k2 or Ip6k1 or Ip6k3 or Nudt4 or LOC100758392 or LOC103158569.
- h2o + Phytic acid => H+ + phosphate + myo-inositol 1,3,4,5,6-pentakisphosphate(10-) in the nucleus. diphosphoinositol-1,3,4,6-tetrakisphosphate diphosphohydrolase, nucleus, encoded by Ip6k3 or Ip6k2 or Ip6k1 or LOC100758392 or LOC103158569.
- h2o + 1-phosphatidyl-1d-myo-inositol 3,4,5-trisphosphate(7-) => phosphate + phosphatidylinositol 4,5-bisphosphate in the nucleus. phosphatidylinositol-3,4,5-trisphosphate 3-phosphatase, nuclear, encoded by Pten.
- atp c10h12n5o13p3 + phosphatidylinositol 4,5-bisphosphate => H+ + adp c10h12n5o10p2 + 1-phosphatidyl-1d-myo-inositol 3,4,5-trisphosphate(7-) in the nucleus. phosphatidylinositol 4,5-bisphosphate 3-kinase, nuclear, no gene assigned.
- h2o + 1-phosphatidyl-1d-myo-inositol 3,4-bisphosphate(5-) => phosphate + 1-phosphatidyl-1d-myo-inositol 4-phosphate(3-) in the nucleus. phosphatidylinositol-3,4-bisphosphate 3-phosphatase, nuclear, encoded by Pten.
- atp c10h12n5o13p3 + 1-phosphatidyl-1d-myo-inositol 4-phosphate(3-) => H+ + adp c10h12n5o10p2 + 1-phosphatidyl-1d-myo-inositol 3,4-bisphosphate(5-) in the nucleus. phosphatidylinositol 4-phosphate 3-kinase, nuclear, no gene assigned.

Genes: Mtmr7, Phpt1, Mtmr1, Mtmr2, Tns2, Nt5dc3, Fig4, Plppr5, Nt5c, Sgpp1, Ctdspl2, Ptprq, Mtmr6, Dusp11, Ptpdc1, Plpp7, Sgpp2, Mtmr14, Inppl1, Pmpca, Inpp5f, Nt5m, Plpp6, Sacm1l, LOC100758361, LOC100753123, Pten, Minpp1, Itpk1, LOC100750926, Pip5k1a, Pip5kl1, Pip5k1c, Pigq, Pigh, Pigc, Pyurf, Piga, LOC100769454, Pigy, Pigl, Pigw, Ip6k2, Ppip5k2, Ip6k3, Ppip5k1, Ip6k1, Ippk, Inpp5d, Synj1, Inpp5j, Inpp5b, Inpp5e, Inpp5a, Itpka, Itpkc, Itpkb, LOC100755639, Inpp1, Impa1, Impa2, Isyna1, Synj2, Pip4k2b, Pip4k2a, Pikfyve, Pik3ca, Pik3cb, Pik3cd, Pik3r1, Pik3r2, LOC100774067, Pip4p1, Pip4p2, Inpp5k, Ocrl, Plcz1, Plcd3, Plcxd2, Plch1, Plce1, Plcg2, Plcb4, Plcb1, Plcb3, Plcg1, Plcl1, Plcd4, Plcb2, Plch2, Plcd1, Pik3cg, Pik3r5, Pik3r6, Pik3c2g, Pik3c2a, Pik3c2b, Pik3c3, Pip4k2c, Pik3r4, LOC100758392, Nudt4, LOC103158569